AGORA2 Escherichia coli KTE105: Cell wall biosynthesis
Organism: Escherichia coli KTE105
40 reactions and 40 genes.

1. R07384
   CMP + 2 proton + Plasmenylethanolamine <=> 1-Alkenyl-2-acylglycerol + CDP-ethanolamine(1-)  (cytosol)
   Genes: WI7_RS22335 or WP_000964122.1
   MetaNetX MNXR17268

2. Ethanolamine ammonia-lyase, EC 4.3.1.7
   Ethanolamine => Acetaldehyde + Ammonium  (cytosol)
   Genes: (WP_000769961.1 or WI7_RS10615) or (WI7_RS10620 or WP_000372321.1) or (WP_000423742.1 or WI7_RS17335)
   Rhea 15316; KEGG R00749; MetaNetX MNXR97968

3. Ethanolamine phosphorylase, EC 4.99.1.-
   Ethanolamine + hydrogenphosphate => (2-Aminoethyl)phosphonate + Hydrogen peroxide  (cytosol)
   Genes: WI7_RS05980
   MetaNetX MNXR15609

4. glucosamine-1-phosphate N-acetyltransferase, EC 2.3.1.157
   Acetyl-CoA + D-Glucosamine 1-phosphate => N-Acetyl-D-glucosamine 1-phosphate + Coenzyme A + proton  (cytosol)
   Genes: 1169373.3.3997_5_4.peg
   MetaNetX MNXR2417

5. glutamine synthetase (uaaAgld), EC 6.3.1.2
   ATP + Ammonium + Undecaprenyl-diphospho-N-acetylmuramoyl-(N-acetylglucosamine)-L-alanyl-D-glutamyl-L-lysyl-D-alanyl-D-alanine => ADP + proton + hydrogenphosphate + Undecaprenyl-diphospho-N-acetylmuramoyl-(N-acetylglucosamine)-L-alanyl-D-glutaminyl-L-lysyl-D-alanyl-D-alanine  (cytosol)
   Genes: WI7_RS03245
   MetaNetX MNXR83019

6. 3-hydroxybutyryl-CoA dehydrogenase, EC 1.1.1.157
   3-hydroxyadipyl-CoA + Nicotinamide adenine dinucleotide => 2 proton + Nicotinamide adenine dinucleotide - reduced + 3-Oxoadipyl-CoA  (cytosol)

7. Hexadecanoyl(palmitoyl)-glycerol-3-phosphate O-acyltransferase
   Glycerol 3-phosphate + fa6coa,Iso-C16:0 CoA Isohexadecanoyl-CoA <=> 1-hexadecanoyl-sn-glycerol 3-phosphate + Coenzyme A  (cytosol)
   Genes: (WI7_RS02370 or WP_001272796.1) or (WI7_RS17540 and WI7_RS07375)
   MetaNetX MNXR80496

8. phosphoglucosamine mutase, EC 5.4.2.10
   D-Glucosamine 1-phosphate <=> D-Glucosamine 6-phosphate  (cytosol)
   Genes: 1169373.3.3394_3.peg
   MetaNetX MNXR4183

9. Stearoyl-glycerol-3-phosphate O-acyltransferase
   Glycerol 3-phosphate + Stearoyl-CoA (n-C18:0CoA) => 1-octadecanoyl-sn-glycerol 3-phosphate + Coenzyme A  (cytosol)
   Genes: (WI7_RS02370 or WP_001272796.1) or (WI7_RS17540 and WI7_RS07375)
   MetaNetX MNXR92341

10. Tetradecanoyl-CoA(myristoyl)-glycerol-3-phosphate O-acyltransferase
   Glycerol 3-phosphate + Tetradecanoyl-CoA (n-C14:0CoA) <=> 1-tetradecanoyl-sn-glycerol 3-phosphate + Coenzyme A  (cytosol)
   Genes: (WI7_RS02370 or WP_001272796.1) or (WI7_RS07375 and WI7_RS17540)
   MetaNetX MNXR28660

11. dTDP-4-amino-4,6-dideoxy-D-glucose transaminase, EC 2.6.1.59
   dTDP-4-dehydro-6-deoxy-alpha-D-glucose(2-) + L-glutamate => 2-Oxoglutarate + dTDP-4-amino-4,6-dideoxy-D-galactose  (cytosol)
   Genes: WI7_RS03615
   MetaNetX MNXR76035

12. dTDP-4-amino-4,6-dideoxy-D-glucose acetyltransferase, EC 2.3.1.210
   Acetyl-CoA + dTDP-4-amino-4,6-dideoxy-D-galactose => Coenzyme A + dTDP-4-acetamido-4,6-dideoxy-D-galactose + proton  (cytosol)
   Genes: WI7_RS03620
   MetaNetX MNXR94268

13. DTDP-4-Dehydrorhamnose 3, 5-Epimerase, EC 5.1.3.13
   dTDP-4-dehydro-6-deoxy-alpha-D-glucose(2-) => dTDP-4-dehydro-6-deoxy-L-mannose(2-)  (cytosol)
   Genes: WI7_RS07935 or WP_001100778.1
   MetaNetX MNXR74752

14. myristoyl-lipoteichoic acid synthesis (n=24), linked, N-acetylglucosamine substituted, EC 2.7.8.-
   Myristoyllipoteichoic acid (n=24), linked, unsubstituted + 24 UDP-N-acetyl-alpha-D-glucosamine(2-) <=> 24 proton + Myristoyllipoteichoic acid (n=24), linked, N-acetyl-D-glucosamine + 24 UDP  (cytosol)
   Genes: WI7_RS03650
   MetaNetX MNXR67455

15. palmitoyl-lipoteichoic acid synthesis (n=24), linked, N-acetylglucosamine substituted, EC 2.7.8.-
   Palmitoyllipoteichoic acid (n=24), linked, unsubstituted + 24 UDP-N-acetyl-alpha-D-glucosamine(2-) <=> 24 proton + Palmitoyllipoteichoic acid (n=24), linked, N-acetyl-D-glucosamine + 24 UDP  (cytosol)
   Genes: WI7_RS03650
   MetaNetX MNXR67454

16. stearoyl-lipoteichoic acid synthesis (n=24), linked, N-acetylglucosamine substituted, EC 2.7.8.-
   Stearoyllipoteichoic acid (n=24), linked, unsubstituted + 24 UDP-N-acetyl-alpha-D-glucosamine(2-) <=> 24 proton + Stearoyllipoteichoic acid (n=24), linked, N-acetyl-D-glucosamine + 24 UDP  (cytosol)
   Genes: WI7_RS03650
   MetaNetX MNXR67456

17. anteisopentadecanoyl-lipoteichoic acid synthesis (n=24), linked, N-acetylglucosamine substituted, EC 2.7.8.-
   Anteisopentadecanoyllipoteichoic acid (n=24), linked, unsubstituted + 24 UDP-N-acetyl-alpha-D-glucosamine(2-) <=> Anteisopentadecanoyllipoteichoic acid (n=24), linked, N-acetyl-D-glucosamine + 24 proton + 24 UDP  (cytosol)
   Genes: WI7_RS03650
   MetaNetX MNXR67461

18. anteisoheptadecanoyl-lipoteichoic acid synthesis (n=24), linked, N-acetylglucosamine substituted, EC 2.7.8.-
   Anteisoheptadecanoyllipoteichoic acid (n=24), linked, unsubstituted + 24 UDP-N-acetyl-alpha-D-glucosamine(2-) <=> Anteisoheptadecanoyllipoteichoic acid (n=24), linked, N-acetyl-D-glucosamine + 24 proton + 24 UDP  (cytosol)
   Genes: WI7_RS03650
   MetaNetX MNXR67458

19. isotetradecanoyl-lipoteichoic acid synthesis (n=24), linked, N-acetylglucosamine substituted, EC 2.7.8.-
   Isotetradecanoyllipoteichoic acid (n=24), linked, unsubstituted + 24 UDP-N-acetyl-alpha-D-glucosamine(2-) <=> 24 proton + Isotetradecanoyllipoteichoic acid (n=24), linked, N-acetyl-D-glucosamine + 24 UDP  (cytosol)
   Genes: WI7_RS03650
   MetaNetX MNXR67459

20. isopentadecanoyl-lipoteichoic acid synthesis (n=24), linked, N-acetylglucosamine substituted, EC 2.7.8.-
   Isopentadecanoyllipoteichoic acid (n=24), linked, unsubstituted + 24 UDP-N-acetyl-alpha-D-glucosamine(2-) <=> 24 proton + Isopentadecanoyllipoteichoic acid (n=24), linked, N-acetyl-D-glucosamine + 24 UDP  (cytosol)
   Genes: WI7_RS03650
   MetaNetX MNXR67460

21. isohexadecanoyl-lipoteichoic acid synthesis (n=24), linked, N-acetylglucosamine substituted, EC 2.7.8.-
   Isohexadecanoyllipoteichoic acid (n=24), linked, unsubstituted + 24 UDP-N-acetyl-alpha-D-glucosamine(2-) <=> 24 proton + Isohexadecanoyllipoteichoic acid (n=24), linked, N-acetyl-D-glucosamine + 24 UDP  (cytosol)
   Genes: WI7_RS03650
   MetaNetX MNXR67462

22. isoheptadecanoyl-lipoteichoic acid synthesis (n=24), linked, N-acetylglucosamine substituted, EC 2.7.8.-
   Isoheptadecanoyllipoteichoic acid (n=24), linked, unsubstituted + 24 UDP-N-acetyl-alpha-D-glucosamine(2-) <=> 24 proton + Isoheptadecanoyllipoteichoic acid (n=24), linked, N-acetyl-D-glucosamine + 24 UDP  (cytosol)
   Genes: WI7_RS03650
   MetaNetX MNXR67457

23. teichuronic acid n=45 unlinked GalNAc-GlcA repeated
   45 UDP-N-acetyl-D-galactosamine(2-) + 45 UDP-D-glucuronate <=> 45 proton + teichuronic acid (GlcA + GalNac, 45 repeating unit) + 45 UDP + 45 UMP  (cytosol)
   Genes: unknown genes and WI7_RS07890 and unknown genes
   MetaNetX MNXR67395

24. UDP-N-acetylenolpyruvoylglucosamine reductase, EC 1.1.1.158
   proton + Nicotinamide adenine dinucleotide phosphate - reduced + UDP-N-acetyl-3-O-(1-carboxyvinyl)-D-glucosamine => Nicotinamide adenine dinucleotide phosphate + UDP-N-acetylmuramate  (cytosol)
   Genes: WI7_RS02725 or WP_001016652.1
   MetaNetX MNXR55988

25. UDP-N-acetylmuramoyl-L-alanine synthetase, EC 6.3.2.8
   L-alanine + ATP + UDP-N-acetylmuramate => ADP + proton + hydrogenphosphate + UDP-N-acetylmuramoyl-L-alanine  (cytosol)
   Genes: WI7_RS22315 or (WP_000919226.1 or WP_000044833.1)
   MetaNetX MNXR55986

26. UDP-N-acetylmuramoyl-L-alanyl-D-glutamate synthetase, EC 6.3.2.9
   ATP + D-Glutamate + UDP-N-acetylmuramoyl-L-alanine => ADP + proton + hydrogenphosphate + UDP-N-acetylmuramoyl-L-alanyl-D-glutamate  (cytosol)
   Genes: WI7_RS22330
   MetaNetX MNXR5205

27. UDP-N-acetylmuramoyl-L-alanyl-D-glutamate:L-lysine ligase
   ATP + L-lysine + UDP-N-acetylmuramoyl-L-alanyl-D-glutamate <=> ADP + proton + hydrogenphosphate + UDP-N-acetylmuramoyl-L-alanyl-alpha-D-glutamyl-L-lysine  (cytosol)
   Genes: WP_000192751.1 or WI7_RS08305

28. UDP-N-acetylmuramoyl-L-alanyl-D-glutamyl-meso-2,6-diaminopimelate synthetase, EC 6.3.2.13
   meso-2,6-Diaminoheptanedioate + ATP + UDP-N-acetylmuramoyl-L-alanyl-D-glutamate => ADP + proton + hydrogenphosphate + UDP-N-acetylmuramoyl-L-alanyl-D-gamma-glutamyl-meso-2,6-diaminopimelate  (cytosol)
   Genes: WI7_RS22345
   MetaNetX MNXR5186

29. UDP-N-acetylmuramoyl-L-alanyl-D-glutamyl-meso-2,6-diaminopimeloyl-D-alanyl-D-alanine synthetase, EC 6.3.2.15
   D-Alanyl-D-alanine + ATP + UDP-N-acetylmuramoyl-L-alanyl-D-gamma-glutamyl-meso-2,6-diaminopimelate => ADP + proton + hydrogenphosphate + UDP-N-acetylmuramoyl-L-alanyl-D-glutamyl-meso-2,6-diaminopimeloyl-D-alanyl-D-alanine  (cytosol)
   MetaNetX MNXR5251

30. phospho-N-acetylmuramoyl-pentapeptide-transferase (meso-2,6-diaminopimelate), EC 2.7.8.13
   Undecaprenyl phosphate + UDP-N-acetylmuramoyl-L-alanyl-D-glutamyl-meso-2,6-diaminopimeloyl-D-alanyl-D-alanine => Undecaprenyl-diphospho-N-acetylmuramoyl-L-alanyl-D-glutamyl-meso-2,6-diaminopimeloyl-D-alanyl-D-alanine + UMP  (cytosol)
   Genes: WI7_RS22335 or WP_000964122.1
   MetaNetX MNXR4101

31. UDP-N-acetylglucosamine-N-acetylmuramyl-(pentapeptide)pyrophosphoryl-undecaprenol N-acetylglucosamine transferase, EC 2.4.1.227
   UDP-N-acetyl-alpha-D-glucosamine(2-) + Undecaprenyl-diphospho-N-acetylmuramoyl-L-alanyl-D-glutamyl-meso-2,6-diaminopimeloyl-D-alanyl-D-alanine => proton + Undecaprenyl-diphospho-N-acetylmuramoyl-(N-acetylglucosamine)-L-ala-D-glu-meso-2,6-diaminopimeloyl-D-ala-D-ala + UDP  (cytosol)
   Genes: WI7_RS22320 or WP_000016559.1
   MetaNetX MNXR55985

32. glutamine synthetase (uaagmda), EC 6.3.1.2
   ATP + Ammonium + Undecaprenyl-diphospho-N-acetylmuramoyl-(N-acetylglucosamine)-L-ala-D-glu-meso-2,6-diaminopimeloyl-D-ala-D-ala => ADP + proton + hydrogenphosphate + Undecaprenyl-diphospho-N-acetylmuramoyl-(N-acetylglucosamine)-L-alanyl-D-glutaminyl-meso-2,6-diaminopimeloyl-D-alanyl-D-alanine  (cytosol)
   Genes: WI7_RS03245
   MetaNetX MNXR83021

33. Peptidoglycan subunit synthesis
   Peptidoglycan polymer (n-1 subunits) + proton + Undecaprenyl-diphospho-N-acetylmuramoyl-(N-acetylglucosamine)-L-ala-D-glu-meso-2,6-diaminopimeloyl-D-ala-D-ala => Peptidoglycan polymer (n subunits) + Carbon dioxide + Undecaprenyl diphosphate  (cytosol)
   Genes: WI7_RS22035 or WI7_RS05870
   MetaNetX MNXR67415

34. undecaprenyl-diphosphatase, EC 3.6.1.27
   Water + Undecaprenyl diphosphate => proton + hydrogenphosphate + Undecaprenyl phosphate  (cytosol)
   Genes: WI7_RS07385 or WP_001305111.1 or WP_001309379.1
   MetaNetX MNXR55989

35. UDP-N-acetylglucosamine:undecaprenylphosphate N-acetylglucosamine -1-phosphate transferase, EC 2.7.8.33
   UDP-N-acetyl-alpha-D-glucosamine(2-) + Undecaprenyl phosphate => UMP + Undecaprenyl diphospho N-acetyl-glucosamine  (cytosol)
   Genes: WI7_RS03650
   MetaNetX MNXR81467

36. phospho-N-acetylmuramoyl-pentapeptide-transferase (gamma-glutamate), EC 2.7.8.13
   UDP-N-acetylmuramoyl-L-alanyl-gamma-D-glutamyl-L-lysyl-D-alanyl-D-alanine + Undecaprenyl phosphate => Undecaprenyl-diphospho-N-acetylmuramoyl-L-alanyl-gamma-D-glutamyl-L-lysyl-D-alanyl-D-alanine + UMP  (cytosol)
   Genes: WP_000964122.1 or WI7_RS22335
   MetaNetX MNXR55822

37. UDP-N-acetylglucosamine-N-acetylmuramyl-(pentapeptide)pyrophosphoryl-undecaprenol N-acetylglucosamine transferase, EC 2.4.1.227
   Undecaprenyl-diphospho-N-acetylmuramoyl-L-alanyl-gamma-D-glutamyl-L-lysyl-D-alanyl-D-alanine + UDP-N-acetyl-alpha-D-glucosamine(2-) => proton + Undecaprenyl-diphospho-N-acetylmuramoyl-(N-acetylglucosamine)-L-alanyl-gamma-D-glutamyl-L-lysyl-D-alanyl-D-alanine + UDP  (cytosol)
   Genes: WP_000016559.1 or WI7_RS22320
   MetaNetX MNXR55984

38. glutamine synthetase (uaaGgla), EC 6.3.1.2
   ATP + Ammonium + Undecaprenyl-diphospho-N-acetylmuramoyl-(N-acetylglucosamine)-L-alanyl-gamma-D-glutamyl-L-lysyl-D-alanyl-D-alanine => ADP + proton + hydrogenphosphate + Undecaprenyl-diphospho-N-acetylmuramoyl-(N-acetylglucosamine)-L-alanyl-D-isoglutaminyl-L-lysyl-D-alanyl-D-alanine  (cytosol)
   Genes: WI7_RS03245
   MetaNetX MNXR83020

39. Undecaprenyl diphosphate synthase, EC 2.5.1.31
   Farnesyl diphosphate + 8 Isopentenyl diphosphate => 8 Diphosphate + Undecaprenyl diphosphate  (cytosol)
   Genes: WI7_RS21920
   MetaNetX MNXR55990

40. URFGTT, EC 2.1.1.-
   2-Octaprenyl-6-methoxy-1,4-benzoquinone + S-Adenosyl-L-methionine => 2-Octaprenyl-3-methyl-6-methoxy-1,4-benzoquinone + S-Adenosyl-L-homocysteine + proton  (cytosol)
   Genes: 1169373.3.4089_13.peg
   MetaNetX MNXR56039

Genes: WI7_RS03650, WP_000192751.1, WI7_RS08305, WI7_RS22335, WP_000964122.1, WP_000769961.1, WI7_RS10615, WI7_RS10620, WP_000372321.1, WP_000423742.1, WI7_RS17335, WI7_RS05980, 1169373.3.3997_5_4.peg, WI7_RS03245, WI7_RS02370, WP_001272796.1, WI7_RS17540, WI7_RS07375, WI7_RS22035, WI7_RS05870, 1169373.3.3394_3.peg, WI7_RS03620, WI7_RS03615, WI7_RS07935, WP_001100778.1, WI7_RS07890, WI7_RS22345, WP_000016559.1, WI7_RS22320, WI7_RS22330, WI7_RS22315, WP_000919226.1, WP_000044833.1, WI7_RS02725, WP_001016652.1, WI7_RS07385, WP_001305111.1, WP_001309379.1, WI7_RS21920, 1169373.3.4089_13.peg